One subsystem of SRR9221937.asm1 (Gibbons-Lab/2021_microbiome_course_data), a genome-scale metabolic model of an organism or community that the file does not name: 4 reactions and 6 genes.
The model file names no subsystems; reactions are grouped by the subsystem or pathway that their identifiers have in BiGG, VMH, KEGG or MetaCyc, so a group may be only a fragment of its pathway.

1. Dihydrodipicolinate reductase (NADH) reversible, EC 1.3.1.26
   2,3-Dihydrodipicolinate + H+ + NADH → NAD+ + 2,3,4,5-Tetrahydrodipicolinate  (cytosol)
   Genes: k141_273_1

2. L-2,3,4,5-tetrahydrodipicolinate N2-acetyltransferase, EC 2.3.1.-, 2.3.1.89
   Acetyl-CoA + H2O + 2,3,4,5-Tetrahydrodipicolinate ⇌ CoA + N-Acetyl-L-2-amino-6-oxopimelate  (cytosol)
   Genes: k141_174_3

3. E N-acetyl-L,L-diaminopimelate aminotransferase, EC 2.6.1.-
   L-Glutamate + N-Acetyl-L-2-amino-6-oxopimelate ⇌ 2-Oxoglutarate + N6-Acetyl-LL-2,6-diaminoheptanedioate  (cytosol)
   Genes: k141_129_7

4. N-acetyl-L,L-diaminopimelate deacetylase, EC 3.5.1.47
   H2O + N6-Acetyl-LL-2,6-diaminoheptanedioate ⇌ LL-2,6-Diaminoheptanedioate + Acetate  (cytosol)
   Genes: k141_181_2 or k141_185_43 or k141_30_5

Subsystem: Lysine biosynthesis